Folate biosynthesis in Neobacillus jeddahensis
Subsystem of 1461580.3 (emmamglass/ProbioticsAndWomensHealth), a genome-scale metabolic model of Neobacillus jeddahensis. It holds 17 reactions and 16 genes.
The model file names no subsystems; reactions are grouped by the subsystem or pathway that their identifiers have in BiGG, VMH, KEGG or MetaCyc, so a group may be only a fragment of its pathway.
Gene identifiers with a prefix, such as mif:Metin_0641, appear to be sequence matches in KEGG and can belong to other species.

1. Molybdenum Cofactor Biosynthesis Protein 1, EC 4.1.99.18
   H2O + GTP → 8-amino-2,12,12-trihydroxy-4,4a,5a,6,9,10,11,11a,12,12a-decahydro-[1,3,2]dioxaphosphinino[4',5':5,6]pyrano[3,2-g]pteridine 2-oxide + PPi + H+  (cytosol)
   Genes: mif:Metin_0641 or nmk:CHR53_08150 or mtp:Mthe_1148

2. Aminodeoxychorismate Synthase, EC 2.6.1.85
   L-Glutamine + Chorismate ⇌ L-Glutamate + ADC  (cytosol)
   Genes: gst:HW35_15565 or bmet:BMMGA3_00420

3. 7,8-dihydrofolate synthetase, EC 6.3.2.12, 6.3.2.17
   ATP + L-Glutamate + Dihydropteroate → ADP + Phosphate + H+ + Dihydrofolate  (cytosol)
   Genes: nmk:CHR53_20830

4. Aminodeoxychorismate Lyase, EC 4.1.3.38
   ADC → ABEE + Pyruvate + H+  (cytosol)
   Genes: gst:HW35_15575

5. (2-amino-4-hydroxy-7,8-dihydropteridin-6-yl)methyl-diphosphate:4-aminobenzoate 2-amino-4-hydroxydihydropteridine-6-methenyltransferase, EC 2.5.1.15
   2-Amino-4-hydroxy-6-hydroxymethyl-7-8-dihydropteridinediphosphate + ABEE → Dihydropteroate + PPi  (cytosol)
   Genes: gst:HW35_10390

6. 2-Amino-4-hydroxy-6-hydroxymethyl-7,8-dihydropteridine:4-, EC 2.5.1.15
   ABEE + 6-hydroxymethyl dihydropterin ⇌ H2O + Dihydropteroate  (cytosol)
   Genes: gst:HW35_10390

7. Gtp 8,9-Hydrolase, EC 3.5.4.16
   H2O + GTP → Formamidopyrimidine nucleoside triphosphate + H+  (cytosol)
   Genes: ful:C4N20_06915 or nmk:CHR53_18875

8. Formamidopyrimidine Nucleoside Triphosphate Amidohydrolase, EC 3.5.4.16
   H2O + Formamidopyrimidine nucleoside triphosphate ⇌ 2,5-Diaminopyrimidine nucleoside triphosphate + Formate + H+  (cytosol)
   Genes: ful:C4N20_06915 or nmk:CHR53_18875

9. 2,5-Diaminopyrimidine Nucleoside Triphosphate Mutase, EC 3.5.4.16
   2,5-Diaminopyrimidine nucleoside triphosphate ⇌ 2,5-Diamino-6-(5'-triphosphoryl-3',4'-trihydroxy-2'-oxopentyl)- amino-4-oxopyrimidine  (cytosol)
   Genes: ful:C4N20_06915 or nmk:CHR53_18875

10. 2-Amino-4-Hydroxy-6-(Erythro-1,2,3-Trihydroxypropyl) Dihydropteridine Triphosphate Hydrolase, EC 3.5.4.16
   2,5-Diamino-6-(5'-triphosphoryl-3',4'-trihydroxy-2'-oxopentyl)- amino-4-oxopyrimidine → H2O + 7,8-Dihydroneopterin 3'-triphosphate  (cytosol)
   Genes: ful:C4N20_06915 or nmk:CHR53_18875

11. 2-Amino-4-Hydroxy-6-(Erythro-1,2,3-Trihydroxypropyl) Dihydropteridine Triphosphate Lyase, EC 4.2.3.12
   7,8-Dihydroneopterin 3'-triphosphate ⇌ Triphosphate + 6-Pyruvoyltetrahydropterin  (cytosol)
   Genes: bacq:DOE78_12910

12. 7,8-Dihydroneopterin 3'-Triphosphate Acetaldehyde-Lyase (6-Carboxy-5,6,7,8-Tetrahydropterin And Triphosphate-Forming), EC 4.1.2.50
   H2O + 7,8-Dihydroneopterin 3'-triphosphate ⇌ 2-amino-4-oxo-3,4,5,6,7,8-hexahydropteridine-6-carboxylate + Acetaldehyde + H+ + Triphosphate  (cytosol)
   Genes: bacq:DOE78_12910

13. 6-Lactoyl-5,6,7,8-tetrahydropterin:NADP+ 2'-oxidoreductase, EC 1.1.1.153, 1.1.1.220
   6-Lactoyl-5,6,7,8-tetrahydropterin + NADP ⇌ NADPH + H+ + 6-Pyruvoyltetrahydropterin  (cytosol)
   Genes: age:AA314_02253

14. 2-Amino-4-Hydroxy-6-(Erythro-1,2,3-Trihydroxypropyl) Dihydropteridine Triphosphate Phosphohydrolase (Alkaline Optimum), EC 3.1.3.1
   3 H2O + 7,8-Dihydroneopterin 3'-triphosphate → 3 Phosphate + 2 H+ + Dihydroneopterin  (cytosol)
   Genes: llm:llmg_1854

15. Dihydroneopterin Aldolase, EC 4.1.2.25
   Dihydroneopterin ⇌ Glycolaldehyde + 6-hydroxymethyl dihydropterin  (cytosol)
   Genes: gst:HW35_10395

16. 2-amino-4-hydroxy-6-hydroxymethyldihydropteridine diphosphokinase, EC 2.7.6.3
   ATP + 6-hydroxymethyl dihydropterin ⇌ AMP + 2 H+ + 2-Amino-4-hydroxy-6-hydroxymethyl-7-8-dihydropteridinediphosphate  (cytosol)
   Genes: nmk:CHR53_00425

17. 7-carboxy-7-carbaguanine:ammonia ligase (ADP-forming), EC 6.3.4.20
   2-amino-4-oxo-4,7-dihydro-3H-pyrrolo[2,3-d]pyrimidine-5-carboxylate + ATP + NH3 → 7-Cyano-7-deazaguanine + H2O + ADP + Phosphate + H+  (cytosol)
   Genes: pasa:BAOM_1791